lane121s003977_shovill (franciscozorrilla/soil_auxo): Glycerolipid metabolism
Organism: an organism or community that the file does not name
3 reactions and 4 genes.
The model file names no subsystems; reactions are grouped by the subsystem or pathway that their identifiers have in BiGG, VMH, KEGG or MetaCyc, so a group may be only a fragment of its pathway.

1. Alcohol dehydrogenase  glycerol  NADP, EC 1.1.1.2, 1.1.1.21, 1.1.1.372, 1.1.1.72
   D-Glyceraldehyde + H+ + NADPH <=> Glycerol + NADP+  (cytosol)
   Genes: contig00017_83 or contig00019_48
   Rhea 23592, 23593; KEGG R01041; MetaNetX MNXR95711

2. Dihydroxyacetone kinase, EC 2.7.1.29
   ATP + Dihydroxyacetone => ADP + Dihydroxyacetone phosphate + H+  (cytosol)
   Genes: contig00038_24
   Rhea 15773, 15774; KEGG R01011; MetaNetX MNXR97361

3. D-Glyceraldehyde dehydrogenase, EC 1.2.1.3
   D-Glyceraldehyde + H2O + NAD+ => (R)-Glycerate + 2 H+ + NADH  (cytosol)
   Genes: contig00014_6
   Rhea 30783, 30784; KEGG R01752; MetaNetX MNXR100310

Genes: contig00017_83, contig00019_48, contig00038_24, contig00014_6